Pathway: Phenylalanine, tyrosine and tryptophan biosynthesis - Ketogulonicigenium vulgare WSH-001
KEGG pathway kvl00400
Organism: Ketogulonicigenium vulgare WSH-001 (Prokaryotes > Bacteria > Alphaproteobacteria > Ketogulonicigenium)
The steps and any description are KEGG's general ones. This genome's genes are matched to them by orthology.
Class: Metabolism > Amino acid metabolism

[Tryptophan biosynthesis, chorismate => tryptophan (module M00023, partly present)]
Step 1: Chorismate => Anthranilate. Chorismate + Ammonia <=> Anthranilate + Pyruvate + H2O (R00985, EC 4.1.3.27). Catalysed by anthranilate synthase component I: trpE (KVU_0612). Alternatively: Chorismate + L-Glutamine <=> Anthranilate + Pyruvate + L-Glutamate (R00986, EC 4.1.3.27). Catalysed by anthranilate synthase component I: trpE.
Step 2: Anthranilate <=> N-(5-Phospho-D-ribosyl)anthranilate. N-(5-Phospho-D-ribosyl)anthranilate + Diphosphate <=> Anthranilate + 5-Phospho-alpha-D-ribose 1-diphosphate (R01073, EC 2.4.2.18). Catalysed by anthranilate phosphoribosyltransferase: trpD (KVU_0609).
Step 3: N-(5-Phospho-D-ribosyl)anthranilate <=> 1-(2-Carboxyphenylamino)-1-deoxy-D-ribulose 5-phosphate (R03509, EC 5.3.1.24). Catalysed by phosphoribosylanthranilate isomerase: trpF (KVU_0268).
Step 4: 1-(2-Carboxyphenylamino)-1-deoxy-D-ribulose 5-phosphate <=> Indoleglycerol phosphate. 1-(2-Carboxyphenylamino)-1-deoxy-D-ribulose 5-phosphate <=> Indoleglycerol phosphate + CO2 + H2O (R03508, EC 4.1.1.48). Catalysed by indole-3-glycerol phosphate synthase: trpC (KVU_0607).
Step 5: Indoleglycerol phosphate <=> L-Tryptophan. L-Serine + Indoleglycerol phosphate <=> L-Tryptophan + D-Glyceraldehyde 3-phosphate + H2O (R02722, EC 4.2.1.20). Catalysed by tryptophan synthase alpha chain: trpA (KVU_0274); tryptophan synthase beta chain: trpB (KVU_0270).

[Phenylalanine biosynthesis, chorismate => phenylpyruvate => phenylalanine (module M00024, partly present)]
Step 1: Chorismate <=> Prephenate (R01715, EC 5.4.99.5). Catalysed by chorismate mutase: KVU_2428.
Step 2: Prephenate => Phenylpyruvate. Prephenate <=> Phenylpyruvate + H2O + CO2 (R01373, EC 4.2.1.51). Catalysed by prephenate dehydratase: KVU_0426.
Step 3: Phenylpyruvate <=> L-Phenylalanine. L-Phenylalanine + 2-Oxoglutarate <=> Phenylpyruvate + L-Glutamate (R00694, EC 2.6.1.1, 2.6.1.9). Catalysed by aspartate aminotransferase: aatA (KVU_0685), aatB (KVU_1349); aspartate aminotransferase: tyrB (KVU_0066); histidinol-phosphate aminotransferase: hisC (KVU_0441), KVU_1757.

[Further reactions]
Phosphoenolpyruvate + D-Erythrose 4-phosphate => 2-Dehydro-3-deoxy-D-arabino-heptonate 7-phosphate. Phosphoenolpyruvate + D-Erythrose 4-phosphate + H2O <=> 2-Dehydro-3-deoxy-D-arabino-heptonate 7-phosphate + Orthophosphate (R01826, EC 2.5.1.54). Catalysed by 3-deoxy-7-phosphoheptulonate synthase: KVU_0849.
2-Dehydro-3-deoxy-D-arabino-heptonate 7-phosphate => 3-Dehydroquinate. 2-Dehydro-3-deoxy-D-arabino-heptonate 7-phosphate <=> 3-Dehydroquinate + Orthophosphate (R03083, EC 4.2.3.4). Catalysed by 3-dehydroquinate synthase: aroB (KVU_PA0203).
3-Dehydroquinate <=> 3-Dehydroshikimate. 3-Dehydroquinate <=> 3-Dehydroshikimate + H2O (R03084, EC 4.2.1.10). Catalysed by 3-dehydroquinate dehydratase II: aroQ (KVU_0110), aroQ1 (KVU_2382).
Shikimate 3-phosphate <=> 5-O-(1-Carboxyvinyl)-3-phosphoshikimate. Phosphoenolpyruvate + Shikimate 3-phosphate <=> Orthophosphate + 5-O-(1-Carboxyvinyl)-3-phosphoshikimate (R03460, EC 2.5.1.19). Catalysed by 3-phosphoshikimate 1-carboxyvinyltransferase: aroA (KVU_0103).
Prephenate <=> 3-(4-Hydroxyphenyl)pyruvate. Prephenate + NAD+ <=> 3-(4-Hydroxyphenyl)pyruvate + CO2 + NADH + H+ (R01728, EC 1.3.1.12). Catalysed by cyclohexadieny/prephenate dehydrogenase: tyrC (KVU_0442).
3-(4-Hydroxyphenyl)pyruvate <=> L-Tyrosine. L-Tyrosine + 2-Oxoglutarate <=> 3-(4-Hydroxyphenyl)pyruvate + L-Glutamate (R00734, EC 2.6.1.1, 2.6.1.9). Catalysed by aspartate aminotransferase: aatA, aatB; aspartate aminotransferase: tyrB; histidinol-phosphate aminotransferase: hisC, KVU_1757.
L-Arogenate => L-Tyrosine. L-Arogenate + NAD+ <=> L-Tyrosine + CO2 + NADH + H+ (R00732, EC 1.3.1.43). Catalysed by cyclohexadieny/prephenate dehydrogenase: tyrC.
L-Arogenate => L-Phenylalanine. L-Arogenate <=> L-Phenylalanine + H2O + CO2 (R00691, EC 4.2.1.51). Catalysed by prephenate dehydratase: KVU_0426.
3-Dehydroshikimate => 3,4-Dihydroxybenzoate. 3-Dehydroshikimate <=> 3,4-Dihydroxybenzoate + H2O (R01627, EC 4.2.1.118). Catalysed by 3-dehydroshikimate dehydratase: KVU_2376.
Shikimate <=> 3-Dehydroshikimate. Shikimate + NAD+ <=> 3-Dehydroshikimate + NADH + H+ (R06847, EC 1.1.1.24). Catalysed by quinate/shikimate dehydrogenase (NAD+): KVU_2375.
Indoleglycerol phosphate <=> Indole. Indoleglycerol phosphate <=> Indole + D-Glyceraldehyde 3-phosphate (R02340, EC 4.2.1.20). Catalysed by tryptophan synthase alpha chain: trpA; tryptophan synthase beta chain: trpB.
Indole => L-Tryptophan. L-Serine + Indole <=> L-Tryptophan + H2O (R00674, EC 4.2.1.20). Catalysed by tryptophan synthase alpha chain: trpA; tryptophan synthase beta chain: trpB.
Quinate <=> 3-Dehydroquinate. Quinate + NAD+ <=> 3-Dehydroquinate + NADH + H+ (R01872, EC 1.1.1.24). Catalysed by quinate/shikimate dehydrogenase (NAD+): KVU_2375.
